Glyoxylate and dicarboxylate metabolism in Lactococcus lactis subsp. cremoris (strain SK11)
Subsystem of Path2Models BMID000000141638, a genome-scale metabolic model of Lactococcus lactis subsp. cremoris (strain SK11). It holds 6 reactions and 6 genes.
The model assigns no subsystems; reactions are grouped by the KEGG pathway of their KEGG reaction, so a group may be only a fragment of its pathway. Arrows are two-way because the pipeline did not curate directions.

- CoA + acetoacetyl-CoA(4-) <=> 2 acetyl-CoA(4-) in the intracellular. Acetyl-CoA:acetyl-CoA C-acetyltransferase (EC 2.3.1.16, 2.3.1.9), encoded by LACR_1665 or LACR_1956.
- H(+) + L-glutamine zwitterion + ADP + phosphate <=> NH4(+) + ATP + L-glutamate in the intracellular. L-Glutamate:ammonia ligase (ADP-forming) (EC 6.3.1.2), encoded by LACR_2512.
- H(+) + 3-phospho-D-glycerate + ADP <=> D-glycerate + ATP in the intracellular. ATP:(R)-glycerate 3-phosphotransferase (EC 2.7.1.31), encoded by LACR_0925.
- pyruvate + glyoxylate <=> 4-hydroxy-2-oxoglutarate(2-) in the intracellular. 4-hydroxy-2-oxoglutarate glyoxylate-lyase (pyruvate-forming) (EC 4.1.1.3, 4.1.2.14, 4.1.3.16), encoded by LACR_1740.
- (6R)-5,10-methylenetetrahydrofolate + H2O + glycine <=> L-serine + (6S)-5,6,7,8-tetrahydrofolate in the intracellular. 5,10-Methylenetetrahydrofolate:glycine hydroxymethyltransferase (EC 2.1.2.1), encoded by LACR_0617.
- L-serine + glyoxylate <=> glycine + 3-hydroxypyruvate in the intracellular. L-Serine:glyoxylate aminotransferase (EC 2.6.1.45), encoded by LACR_0617.

Genes: LACR_1665, LACR_1956, LACR_2512, LACR_0925, LACR_0617, LACR_1740